A KEGG organism pathway
Organism: Xanthomonas citri pv. citri MN11 (Prokaryotes > Bacteria > other Gammaproteobacteria > Xanthomonas)
Genes are placed on KEGG's reference pathway by orthology. The organism may not use every step.

Reaction sequence 1
(1) ADP => dADP. dADP + Thioredoxin disulfide + H2O <=> Thioredoxin + ADP (R02017, EC 1.17.4.1). Catalysed by ribonucleoside-diphosphate reductase alpha chain: J163_04202; ribonucleoside-diphosphate reductase beta chain: J163_04201.
(2) dADP <=> dATP. ATP + dADP <=> ADP + dATP (R01137, EC 2.7.4.6). Catalysed by nucleoside-diphosphate kinase: J163_02162.
(3) New starting compound: GDP => dGDP. dGDP + Thioredoxin disulfide + H2O <=> GDP + Thioredoxin (R02019, EC 1.17.4.1). Catalysed by ribonucleoside-diphosphate reductase alpha chain: J163_04202; ribonucleoside-diphosphate reductase beta chain: J163_04201.
(4) dGDP <=> dGTP. ATP + dGDP <=> ADP + dGTP (R01857, EC 2.7.4.6). Catalysed by nucleoside-diphosphate kinase: J163_02162.
(5) New starting compound: CDP => dCDP. dCDP + Thioredoxin disulfide + H2O <=> Thioredoxin + CDP (R02024, EC 1.17.4.1). Catalysed by ribonucleoside-diphosphate reductase alpha chain: J163_04202; ribonucleoside-diphosphate reductase beta chain: J163_04201.
(6) dCDP <=> dCTP. ATP + dCDP <=> ADP + dCTP (R02326, EC 2.7.4.6). Catalysed by nucleoside-diphosphate kinase: J163_02162.
(7) New starting compound: UDP <=> dUDP. dUDP + Thioredoxin disulfide + H2O <=> Thioredoxin + UDP (R02018, EC 1.17.4.1). Catalysed by ribonucleoside-diphosphate reductase alpha chain: J163_04202; ribonucleoside-diphosphate reductase beta chain: J163_04201.
(8) dUDP <=> dUTP. ATP + dUDP <=> ADP + dUTP (R02331, EC 2.7.4.6). Catalysed by nucleoside-diphosphate kinase: J163_02162.

Reaction sequence 2
(1) UDP <=> dUDP. Reaction R02018 (J163_04202, J163_04201), as in step 7 of reaction sequence 1.
(2) dUDP <=> dUTP. Reaction R02331 (J163_02162), as in step 8 of reaction sequence 1.
(3) dUTP => dUMP. dUTP + H2O <=> dUMP + Diphosphate (R02100, EC 3.6.1.23). Catalysed by dUTP diphosphatase: J163_04064.
(4) dUMP => dTMP. dUMP + 5,10-Methylenetetrahydrofolate <=> Dihydrofolate + dTMP (R02101, EC 2.1.1.45). Catalysed by thymidylate synthase: J163_00965.
(5) dTMP => dTDP. ATP + dTMP <=> ADP + dTDP (R02094, EC 2.7.4.9). Catalysed by dTMP kinase: J163_04142.
(6) dTDP <=> dTTP. ATP + dTDP <=> ADP + dTTP (R02093, EC 2.7.4.6). Catalysed by nucleoside-diphosphate kinase: J163_02162.

Reaction sequence 3
(1) IMP => Xanthosine 5'-phosphate. IMP + NAD+ + H2O <=> Xanthosine 5'-phosphate + NADH + H+ (R01130, EC 1.1.1.205). Catalysed by IMP dehydrogenase: J163_02444.
(2) Xanthosine 5'-phosphate => GMP. ATP + Xanthosine 5'-phosphate + Ammonia <=> AMP + Diphosphate + GMP (R01230, EC 6.3.5.2). Catalysed by GMP synthase (glutamine-hydrolysing): J163_02443, J163_04347. Alternatively: ATP + Xanthosine 5'-phosphate + L-Glutamine + H2O <=> AMP + Diphosphate + GMP + L-Glutamate (R01231, EC 6.3.5.2). Catalysed by GMP synthase (glutamine-hydrolysing): J163_02443, J163_04347.
(3) GMP <=> GDP. ATP + GMP <=> ADP + GDP (R00332, EC 2.7.4.8). Catalysed by guanylate kinase: J163_03554.
(4) GDP <=> GTP. ATP + GDP <=> ADP + GTP (R00330, EC 2.7.4.6). Catalysed by nucleoside-diphosphate kinase: J163_02162.

Reaction sequence 4
(1) UMP <=> UDP. ATP + UMP <=> ADP + UDP (R00158, EC 2.7.4.22). Catalysed by uridylate kinase: J163_01561.
(2) UDP <=> UTP. ATP + UDP <=> ADP + UTP (R00156, EC 2.7.4.6). Catalysed by nucleoside-diphosphate kinase: J163_02162.
(3) UTP => CTP. ATP + UTP + Ammonia <=> ADP + Orthophosphate + CTP (R00571, EC 6.3.4.2). Catalysed by CTP synthase: J163_01858. Alternatively: ATP + UTP + L-Glutamine + H2O <=> ADP + Orthophosphate + CTP + L-Glutamate (R00573, EC 6.3.4.2). Catalysed by CTP synthase: J163_01858.
(4) CTP <=> CDP. ATP + CDP <=> ADP + CTP (R00570, EC 2.7.4.6). Catalysed by nucleoside-diphosphate kinase: J163_02162.

Reaction sequence 5 (genes listed for only part of it)
(1) AMP => IMP. Reaction R00181. No gene is listed for this step.
(2) IMP => Inosine. IMP + H2O <=> Inosine + Orthophosphate (R01126, EC 3.1.3.5). Catalysed by 5'-nucleotidase: J163_01744; 5'/3'-nucleotidase: J163_01867.
(3) From the substrate of step 1: AMP => Adenosine. AMP + H2O <=> Adenosine + Orthophosphate (R00183, EC 3.1.3.5). Catalysed by 5'-nucleotidase: J163_01744; 5'/3'-nucleotidase: J163_01867.
(4) Adenosine => Inosine. Adenosine + H2O <=> Inosine + Ammonia (R01560, EC 3.5.4.4). Catalysed by adenosine deaminase: J163_00423; purine-nucleoside/S-methyl-5'-thioadenosine phosphorylase / adenosine deaminase: J163_03376.
(5) Inosine <=> Hypoxanthine. Inosine + Orthophosphate <=> Hypoxanthine + alpha-D-Ribose 1-phosphate (R01863, EC 2.4.2.1). Catalysed by purine-nucleoside/S-methyl-5'-thioadenosine phosphorylase / adenosine deaminase: J163_03376.
(6) Hypoxanthine => Xanthine. Hypoxanthine + NAD+ + H2O <=> Xanthine + NADH + H+ (R01768, EC 1.17.1.4). Catalysed by xanthine dehydrogenase YagR molybdenum-binding subunit: J163_01320, J163_03060; xanthine dehydrogenase YagS FAD-binding subunit: J163_01321, J163_03061; xanthine dehydrogenase YagT iron-sulfur-binding subunit: J163_01322, J163_03062.
(7) Xanthine => Urate. Xanthine + NAD+ + H2O <=> Urate + NADH + H+ (R02103, EC 1.17.1.4). Catalysed by xanthine dehydrogenase YagR molybdenum-binding subunit: J163_01320, J163_03060; xanthine dehydrogenase YagS FAD-binding subunit: J163_01321, J163_03061; xanthine dehydrogenase YagT iron-sulfur-binding subunit: J163_01322, J163_03062.

Reaction sequence 6
(1) IMP => N6-(1,2-Dicarboxyethyl)-AMP. GTP + IMP + L-Aspartate <=> GDP + Orthophosphate + N6-(1,2-Dicarboxyethyl)-AMP (R01135, EC 6.3.4.4). Catalysed by adenylosuccinate synthase: J163_01289.
(2) N6-(1,2-Dicarboxyethyl)-AMP => AMP. N6-(1,2-Dicarboxyethyl)-AMP <=> Fumarate + AMP (R01083, EC 4.3.2.2). Catalysed by adenylosuccinate lyase: J163_01687.
(3) AMP <=> ADP. ATP + AMP <=> 2 ADP (R00127, EC 2.7.4.3). Catalysed by adenylate kinase: J163_03596.
(4) ADP <=> ATP. ATP + NDP <=> ADP + Nucleoside triphosphate (R00331, EC 2.7.4.6). Catalysed by nucleoside-diphosphate kinase: J163_02162.

Reaction sequence 7 (genes listed for only part of it)
(1) GMP => Guanosine. GMP + H2O <=> Guanosine + Orthophosphate (R01227, EC 3.1.3.5). Catalysed by 5'-nucleotidase: J163_01744; 5'/3'-nucleotidase: J163_01867.
(2) Guanosine <=> Guanine. Guanosine + Orthophosphate <=> Guanine + alpha-D-Ribose 1-phosphate (R02147, EC 2.4.2.1). Catalysed by purine-nucleoside/S-methyl-5'-thioadenosine phosphorylase / adenosine deaminase: J163_03376.
(3) Guanine => Xanthine. Reaction R01676. No gene is listed for this step.
(4) Xanthine => Urate. Reaction R02103 (J163_01320, J163_03060, J163_01321, J163_03061, J163_01322, J163_03062), as in step 7 of reaction sequence 5.

Further reactions
  AMP => Adenine. AMP + H2O <=> Adenine + D-Ribose 5-phosphate (R00182, EC 3.2.2.4). Catalysed by pyrimidine/purine-5'-nucleotide nucleosidase: J163_02835.
  Adenine <=> AMP. AMP + Diphosphate <=> Adenine + 5-Phospho-alpha-D-ribose 1-diphosphate (R00190, EC 2.4.2.7). Catalysed by adenine phosphoribosyltransferase: J163_02547.
  Hypoxanthine => IMP. IMP + Diphosphate <=> Hypoxanthine + 5-Phospho-alpha-D-ribose 1-diphosphate (R01132, EC 2.4.2.8). Catalysed by hypoxanthine phosphoribosyltransferase: J163_01475.
  dGMP => Deoxyguanosine. dGMP + H2O <=> Deoxyguanosine + Orthophosphate (R01968, EC 3.1.3.5). Catalysed by 5'-nucleotidase: J163_01744; 5'/3'-nucleotidase: J163_01867.
  Guanine => GMP. GMP + Diphosphate <=> Guanine + 5-Phospho-alpha-D-ribose 1-diphosphate (R01229, EC 2.4.2.8). Catalysed by hypoxanthine phosphoribosyltransferase: J163_01475.
  dGMP <=> dGDP. ATP + dGMP <=> ADP + dGDP (R02090, EC 2.7.4.8). Catalysed by guanylate kinase: J163_03554.
  CMP => Cytosine. CMP + H2O <=> Cytosine + D-Ribose 5-phosphate (R00510, EC 3.2.2.10). Catalysed by pyrimidine/purine-5'-nucleotide nucleosidase: J163_02835.
  Cytosine => Uracil. Cytosine + H2O <=> Uracil + Ammonia (R00974, EC 3.5.4.1). Catalysed by cytosine/creatinine deaminase: J163_00756.
  Uracil => UMP. UMP + Diphosphate <=> Uracil + 5-Phospho-alpha-D-ribose 1-diphosphate (R00966, EC 2.4.2.9). Catalysed by uracil phosphoribosyltransferase: J163_02682.
  UMP => Uridine. UMP + H2O <=> Uridine + Orthophosphate (R00963, EC 3.1.3.5). Catalysed by 5'-nucleotidase: J163_01744; 5'/3'-nucleotidase: J163_01867.
  UMP => Uracil. UMP + H2O <=> Uracil + D-Ribose 5-phosphate (R12955, EC 3.2.2.10). Catalysed by pyrimidine/purine-5'-nucleotide nucleosidase: J163_02835.
  CMP => Cytidine. CMP + H2O <=> Cytidine + Orthophosphate (R00511, EC 3.1.3.5). Catalysed by 5'-nucleotidase: J163_01744; 5'/3'-nucleotidase: J163_01867.
  CMP <=> CDP. ATP + CMP <=> ADP + CDP (R00512, EC 2.7.4.25). Catalysed by CMP/dCMP kinase: J163_02455.
  dUMP => dUDP. ATP + dUMP <=> ADP + dUDP (R02098, EC 2.7.4.9). Catalysed by dTMP kinase: J163_04142.
  dUMP => Deoxyuridine. dUMP + H2O <=> Deoxyuridine + Orthophosphate (R02102, EC 3.1.3.5). Catalysed by 5'-nucleotidase: J163_01744; 5'/3'-nucleotidase: J163_01867.
  Deoxyuridine => dUMP. ATP + Deoxyuridine <=> ADP + dUMP (R02099, EC 2.7.1.21). Catalysed by thymidine kinase: J163_04413.
  dCMP => Deoxycytidine. dCMP + H2O <=> Deoxycytidine + Orthophosphate (R01664, EC 3.1.3.5). Catalysed by 5'-nucleotidase: J163_01744; 5'/3'-nucleotidase: J163_01867.
  dCMP <=> dCDP. ATP + dCMP <=> ADP + dCDP (R01665, EC 2.7.4.25). Catalysed by CMP/dCMP kinase: J163_02455.
  dCTP => dUTP. dCTP + H2O <=> dUTP + Ammonia (R02325, EC 3.5.4.13). Catalysed by dCTP deaminase: J163_02905.
  dTMP => Thymidine. dTMP + H2O <=> Thymidine + Orthophosphate (R01569, EC 3.1.3.5). Catalysed by 5'-nucleotidase: J163_01744; 5'/3'-nucleotidase: J163_01867.
  Thymidine => dTMP. ATP + Thymidine <=> ADP + dTMP (R01567, EC 2.7.1.21). Catalysed by thymidine kinase: J163_04413.
  dTMP => Thymine. dTMP + H2O <=> Thymine + 2-Deoxy-D-ribose 1-phosphate (R12956, EC 3.2.2.10). Catalysed by pyrimidine/purine-5'-nucleotide nucleosidase: J163_02835.
  dTTP => dTMP. dTTP + H2O <=> dTMP + Diphosphate (R11323, EC 3.6.1.9, 3.6.1.-). Catalysed by nucleoside triphosphate diphosphatase: J163_03226; nucleoside triphosphate pyrophosphatase: J163_02936.
  Adenosine <=> AMP. ATP + Adenosine <=> ADP + AMP (R00185, EC 2.7.1.20). Catalysed by adenosine kinase: J163_00772.
  Adenosine <=> Adenine. Adenosine + Orthophosphate <=> Adenine + alpha-D-Ribose 1-phosphate (R01561, EC 2.4.2.1). Catalysed by purine-nucleoside/S-methyl-5'-thioadenosine phosphorylase / adenosine deaminase: J163_03376.
  Xanthine => Xanthosine 5'-phosphate. Xanthosine 5'-phosphate + Diphosphate <=> Xanthine + 5-Phospho-alpha-D-ribose 1-diphosphate (R02142, EC 2.4.2.8). Catalysed by hypoxanthine phosphoribosyltransferase: J163_01475.
  Xanthosine 5'-phosphate => Xanthosine. Xanthosine 5'-phosphate + H2O <=> Xanthosine + Orthophosphate (R02719, EC 3.1.3.5). Catalysed by 5'-nucleotidase: J163_01744; 5'/3'-nucleotidase: J163_01867.
  ATP => AMP. ATP + H2O <=> AMP + Diphosphate (R00087, EC 3.6.1.9). Catalysed by nucleoside triphosphate diphosphatase: J163_03226.
  GTP => GMP. GTP + H2O <=> GMP + Diphosphate (R00426, EC 3.6.1.9). Catalysed by nucleoside triphosphate diphosphatase: J163_03226.
  UTP => UMP. UTP + H2O <=> UMP + Diphosphate (R00662, EC 3.6.1.9, 3.6.1.-). Catalysed by nucleoside triphosphate diphosphatase: J163_03226; nucleoside triphosphate pyrophosphatase: J163_02936; UTP pyrophosphatase: J163_01493.
  CTP => CMP. CTP + H2O <=> CMP + Diphosphate (R00515, EC 3.6.1.9, 3.6.1.-). Catalysed by nucleoside triphosphate diphosphatase: J163_03226; nucleoside triphosphate pyrophosphatase: J163_02936.
  XTP => Xanthosine 5'-phosphate. XTP + H2O <=> Xanthosine 5'-phosphate + Diphosphate (R02720, EC 3.6.1.66). Catalysed by XTP/dITP diphosphohydrolase: J163_03558.
  dIDP <=> dITP. ATP + dIDP <=> ADP + dITP (R03530, EC 2.7.4.6). Catalysed by nucleoside-diphosphate kinase: J163_02162.
  dITP => 2'-Deoxyinosine 5'-phosphate. dITP + H2O <=> 2'-Deoxyinosine 5'-phosphate + Diphosphate (R03531, EC 3.6.1.66). Catalysed by XTP/dITP diphosphohydrolase: J163_03558.
  2'-Deoxyinosine 5'-phosphate => Deoxyinosine. 2'-Deoxyinosine 5'-phosphate + H2O <=> Deoxyinosine + Orthophosphate (R12958, EC 3.1.3.5). Catalysed by 5'-nucleotidase: J163_01744; 5'/3'-nucleotidase: J163_01867.
  IDP <=> ITP. ATP + IDP <=> ADP + ITP (R00722, EC 2.7.4.6). Catalysed by nucleoside-diphosphate kinase: J163_02162.
  dAMP <=> dADP. ATP + dAMP <=> ADP + dADP (R01547, EC 2.7.4.3). Catalysed by adenylate kinase: J163_03596.
  dAMP => Deoxyadenosine. dAMP + H2O <=> Deoxyadenosine + Orthophosphate (R02088, EC 3.1.3.5). Catalysed by 5'-nucleotidase: J163_01744; 5'/3'-nucleotidase: J163_01867.
  Deoxyadenosine => Deoxyinosine. Deoxyadenosine + H2O <=> Deoxyinosine + Ammonia (R02556, EC 3.5.4.4). Catalysed by adenosine deaminase: J163_00423.

The pathway described above: Nucleotide metabolism - Xanthomonas citri pv. citri MN11
KEGG pathway xcr01232
Class: Pathway map

Modules complete in this genome
  Adenine ribonucleotide biosynthesis, IMP => ADP,ATP (M00049)
  Guanine ribonucleotide biosynthesis, IMP => GDP,GTP (M00050)
  Pyrimidine ribonucleotide biosynthesis, UMP => UDP/UTP,CDP/CTP (M00052)
  Deoxyribonucleotide biosynthesis, ADP/GDP/CDP/UDP => dATP/dGTP/dCTP/dUTP (M00053)
  Pyrimidine deoxyribonucleotide biosynthesis, UDP => dTTP (M00938)
  Adenine ribonucleotide degradation, AMP => Urate (M00958)
